A KEGG organism pathway
Organism: Salmonella enterica subsp. enterica serovar Typhi Ty2 (Prokaryotes > Bacteria > Enterobacteria > Salmonella)
Projected from a reference pathway through KEGG orthologs, so not all of it need apply to this organism.

Reactions
3-Chloro-2-methyldienelactone => 3-Chloro-2-methylmaleylacetate. 3-Chloro-2-methyldienelactone + H2O <=> 3-Chloro-2-methylmaleylacetate (R09220, EC 3.1.1.45). Catalysed by carboxymethylenebutenolidase: ysgA (t3330).
2-Chloro-5-methyl-cis-dienelactone => 2-Chloro-5-methylmaleylacetate. 2-Chloro-5-methyl-cis-dienelactone + H2O <=> 2-Chloro-5-methylmaleylacetate (R09222, EC 3.1.1.45). Catalysed by carboxymethylenebutenolidase: ysgA.

Compounds on the reference map, across all species
Succinyl-CoA; 4-Hydroxybenzoate; Benzoate; 3,4-Dihydroxybenzoate; Benzaldehyde; Benzoyl-CoA; Benzyl alcohol; 3-Hydroxybenzoate; 4-Hydroxybenzaldehyde; Toluene; 3-Cresol; 4-Cresol; o-Cresol; 4-Sulfobenzoate; 2,3-Dihydroxytoluene; 3-Hydroxybenzaldehyde; 3-Hydroxybenzyl alcohol; 3-Methyl-cis,cis-hexadienedioate; 3-Methylmuconolactone; 4-Methylmuconolactone; Toluene-cis-dihydrodiol; Toluene-4-sulfonate; 4-Sulfobenzyl alcohol; 4-Sulfobenzaldehyde; 4-Methylcatechol; Benzylsuccinate; Benzylsuccinyl-CoA; E-Phenylitaconyl-CoA; (2S)-[(R)-Hydroxy(phenyl)methyl]succinyl-CoA; (S)-2-Benzoylsuccinyl-CoA; 2,4-Dimethylphenol; 2,4-Dichlorotoluene; 4,6-Dichloro-3-methyl-cis-1,2-dihydroxycyclohexa-3,5-diene; 4,6-Dichloro-3-methylcatechol; 3,5-Dichloro-2-methylmuconate; 2-Chloro-5-methyl-cis-dienelactone; 2-Chloro-5-methylmaleylacetate; 5-Methylmaleylacetate; 2-Methyl-3-oxoadipate; 3,5-Dichloro-2-methylmuconolactone; 3-Chloro-2-methyldienelactone; 3-Chloro-2-methylmaleylacetate; 4-Methyl-3-oxoadipate-enol-lactone; 4-Methyl-3-oxoadipate; 4-Hydroxy-3-methylbenzaldehyde; 4-Hydroxy-3-methylbenzoate; 4-Hydroxyisophthalate

The pathway described above: Toluene degradation - Salmonella enterica subsp. enterica serovar Typhi Ty2
KEGG pathway stt00623
Class: Metabolism > Xenobiotics biodegradation and metabolism

Related pathways
Benzoate degradation
